Glyoxylate and dicarboxylate metabolism in Homo sapiens
Subsystem of Th17_SpecificModel_matlab (HelikarLab/COMO), a genome-scale metabolic model of Homo sapiens. It holds 11 reactions and 26 genes.

- D-Xylulose 1-Phosphate <=> Dihydroxyacetone Phosphate + Glycolaldehyde in the cytoplasm. D-Fructose 1-phosphate D-glyceraldehyde-3-phosphate-lyase (EC 4.1.2.13), encoded by ALDOA or ALDOB or ALDOC.
- Glycolaldehyde + H2O + NAD+ => Glycolate + 2 H+ + NADH in the cytoplasm. Glycolaldehyde dehydrogenase (EC 1.2.1.21), encoded by ALDH3A1 or ALDH9A1 or ALDH1A2 or ALDH3A2 or ALDH3B2 or ALDH3B1 or ALDH1A1 or ALDH7A1 or ALDH1A3.
- Glyoxylate + H2O + NAD+ => 2 H+ + NADH + Oxalate in the cytoplasm. Glyoxylate oxidase (EC 1.2.3.5), encoded by LDHA or UEVLD or ((LDHB) and (LDHA)) or LDHD or LDHAL6B or LDHB or LDHAL6A or LDHC.
- Glyoxylate + H+ + NADPH => Glycolate + NADP+ in the cytoplasm. Glycolate dehydrogenase (NADP) (EC 1.1.1.79), encoded by GRHPR.
- Glyoxylate + H+ + NADPH => Glycolate + NADP+ in the mitochondrion. Glycolate dehydrogenase (NADP), mitochondrial (EC 1.1.1.79), no gene assigned.
- H+ + 3-Hydroxypyruvate => CO2 + Glycolaldehyde in the cytoplasm. Hydroxypyruvate decarboxylase (EC 4.1.1.40), no gene assigned.
- H+ + 3-Hydroxypyruvate => CO2 + Glycolaldehyde in the mitochondrion. Hydroxypyruvate decarboxylase, mitochondria (EC 4.1.1.40), no gene assigned.
- Glycolaldehyde + H2O + NAD+ => Glycolate + 2 H+ + NADH in the mitochondrion. Glycolaldehyde dehydrogenase, mitochondrial (EC 1.2.1.3), encoded by ALDH6A1 or ALDH5A1 or ALDH4A1 or ALDH18A1 or ALDH2 or ALDH1B1.
- 3 H+ + 2 3-Hydroxypyruvate + NADH => 2 (S)-Glycerate + NAD+ in the cytoplasm. Hydroxypyruvate reductase (NADH) (EC 1.1.1.27), encoded by LDHC or LDHD or LDHB or LDHAL6A or ((LDHB) and (LDHA)) or LDHAL6B or LDHA.
- H+ + 3-Hydroxypyruvate + NADPH => D-Glycerate + NADP+ in the cytoplasm. Hydroxypyruvate reductase (NADPH) (EC 1.1.1.79), encoded by GRHPR.
- ATP + D-Glycerate => 2-Phospho-D-Glycerate + ADP + H+ in the cytoplasm. Glycerate kinase (EC 2.7.1.31), no gene assigned.